A KEGG organism pathway
Organism: Klebsiella africana (Prokaryotes > Bacteria > Enterobacteria > Klebsiella) (part 1 of 3)
Projected from a reference pathway through KEGG orthologs, so not all of it need apply to this organism.

[Reaction sequence 1]
1. beta-D-Glucose 6-phosphate <=> D-Glucono-1,5-lactone 6-phosphate. beta-D-Glucose 6-phosphate + NADP+ <=> D-Glucono-1,5-lactone 6-phosphate + NADPH + H+ (R02736, EC 1.1.1.363, 1.1.1.49). Catalysed by glucose-6-phosphate 1-dehydrogenase: zwf (LGL98_09065). Alternatively: beta-D-Glucose 6-phosphate + NAD+ <=> D-Glucono-1,5-lactone 6-phosphate + NADH + H+ (R10907, EC 1.1.1.363). Catalysed by glucose-6-phosphate 1-dehydrogenase: zwf.
2. D-Glucono-1,5-lactone 6-phosphate <=> 6-Phospho-D-gluconate. D-Glucono-1,5-lactone 6-phosphate + H2O <=> 6-Phospho-D-gluconate (R02035, EC 3.1.1.31). Catalysed by 6-phosphogluconolactonase: pgl (LGL98_17405), LGL98_22450.
3. 6-Phospho-D-gluconate <=> D-Ribulose 5-phosphate. 6-Phospho-D-gluconate + NADP+ <=> D-Ribulose 5-phosphate + CO2 + NADPH + H+ (R01528, EC 1.1.1.44). Catalysed by 6-phosphogluconate dehydrogenase: gndA (LGL98_08280). Alternatively: 6-Phospho-D-gluconate + NAD+ <=> D-Ribulose 5-phosphate + CO2 + NADH + H+ (R10221, EC 1.1.1.343). Catalysed by 6-phosphogluconate dehydrogenase: gndA.
4. D-Ribulose 5-phosphate <=> D-Xylulose 5-phosphate (R01529, EC 5.1.3.1). Catalysed by ribulose-phosphate 3-epimerase: rpe (LGL98_01830).
5. From the product of step 3: D-Ribulose 5-phosphate <=> D-Ribose 5-phosphate. D-Ribose 5-phosphate <=> D-Ribulose 5-phosphate (R01056, EC 5.3.1.6). Catalysed by ribose 5-phosphate isomerase A: rpiA (LGL98_03870); ribose 5-phosphate isomerase B: rpiB (LGL98_15595).
6. D-Ribose 5-phosphate + D-Xylulose 5-phosphate <=> Sedoheptulose 7-phosphate + D-Glyceraldehyde 3-phosphate. Sedoheptulose 7-phosphate + D-Glyceraldehyde 3-phosphate <=> D-Ribose 5-phosphate + D-Xylulose 5-phosphate (R01641, EC 2.2.1.1). Catalysed by transketolase: tkt (LGL98_03830), tkt (LGL98_06680), tkt (LGL98_15585), LGL98_17135, LGL98_17140, LGL98_18340, LGL98_18345.
7. Sedoheptulose 7-phosphate + D-Glyceraldehyde 3-phosphate <=> D-Erythrose 4-phosphate + D-Fructose 6-phosphate (R08575, EC 2.2.1.2). Catalysed by transaldolase: tal (LGL98_06685), tal (LGL98_15590), tal (LGL98_21375).
8. D-Erythrose 4-phosphate + D-Xylulose 5-phosphate <=> D-Fructose 6-phosphate + D-Glyceraldehyde 3-phosphate. D-Fructose 6-phosphate + D-Glyceraldehyde 3-phosphate <=> D-Erythrose 4-phosphate + D-Xylulose 5-phosphate (R01067, EC 2.2.1.1). Catalysed by transketolase: tkt, LGL98_17135, LGL98_17140, LGL98_18340, LGL98_18345.
9. D-Fructose 6-phosphate <=> alpha-D-Glucose 6-phosphate. alpha-D-Glucose 6-phosphate <=> D-Fructose 6-phosphate (R13199, EC 5.3.1.9). Catalysed by glucose-6-phosphate isomerase: pgi (LGL98_23595).
10. alpha-D-Glucose 6-phosphate <=> beta-D-Glucose 6-phosphate (R02739, EC 5.1.3.15, 5.3.1.9). Catalysed by glucose-6-phosphate 1-epimerase: LGL98_15015; glucose-6-phosphate isomerase: pgi.

[Reaction sequence 2]
1. Phenylacetic acid <=> Phenylacetyl-CoA. ATP + Phenylacetic acid + CoA <=> AMP + Diphosphate + Phenylacetyl-CoA (R02539, EC 6.2.1.30). Catalysed by phenylacetate-CoA ligase: paaF (LGL98_13915).
2. Phenylacetyl-CoA <=> 2-(1,2-Epoxy-1,2-dihydrophenyl)acetyl-CoA. Phenylacetyl-CoA + Oxygen + NADPH + H+ <=> 2-(1,2-Epoxy-1,2-dihydrophenyl)acetyl-CoA + H2O + NADP+ (R09838, EC 1.14.13.149). Catalysed by ring-1,2-phenylacetyl-CoA epoxidase subunit PaaA: paaA (LGL98_13965); ring-1,2-phenylacetyl-CoA epoxidase subunit PaaB: paaB (LGL98_13960); ring-1,2-phenylacetyl-CoA epoxidase subunit PaaC: paaC (LGL98_13955); ring-1,2-phenylacetyl-CoA epoxidase subunit PaaD: paaJ (LGL98_13950); ring-1,2-phenylacetyl-CoA epoxidase subunit PaaE: paaK (LGL98_13945).
3. 2-(1,2-Epoxy-1,2-dihydrophenyl)acetyl-CoA <=> 2-Oxepin-2(3H)-ylideneacetyl-CoA (R09837, EC 5.3.3.18). Catalysed by 2-(1,2-epoxy-1,2-dihydrophenyl)acetyl-CoA isomerase: paaG (LGL98_13935).
4. 2-Oxepin-2(3H)-ylideneacetyl-CoA <=> 3-Oxo-5,6-dehydrosuberyl-CoA semialdehyde. 2-Oxepin-2(3H)-ylideneacetyl-CoA + H2O <=> 3-Oxo-5,6-dehydrosuberyl-CoA semialdehyde (R09836, EC 3.3.2.12). Catalysed by oxepin-CoA hydrolase / 3-oxo-5,6-dehydrosuberyl-CoA semialdehyde dehydrogenase: paaZ (LGL98_13970).
5. 3-Oxo-5,6-dehydrosuberyl-CoA semialdehyde <=> 3-Oxo-5,6-dehydrosuberyl-CoA. 3-Oxo-5,6-dehydrosuberyl-CoA semialdehyde + NADP+ + H2O <=> 3-Oxo-5,6-dehydrosuberyl-CoA + NADPH + H+ (R09820, EC 1.2.1.91). Catalysed by oxepin-CoA hydrolase / 3-oxo-5,6-dehydrosuberyl-CoA semialdehyde dehydrogenase: paaZ.
6. 3-Oxo-5,6-dehydrosuberyl-CoA <=> 5-Carboxy-2-pentenoyl-CoA. 3-Oxo-5,6-dehydrosuberyl-CoA + CoA <=> 5-Carboxy-2-pentenoyl-CoA + Acetyl-CoA (R09839, EC 2.3.1.223). Catalysed by 3-oxo-5,6-didehydrosuberyl-CoA/3-oxoadipyl-CoA thiolase: pcaF (LGL98_13920); 2-(1,2-epoxy-1,2-dihydrophenyl)acetyl-CoA isomerase: paaG.
7. 5-Carboxy-2-pentenoyl-CoA <=> (3S)-3-Hydroxyadipyl-CoA. 5-Carboxy-2-pentenoyl-CoA + H2O <=> (3S)-3-Hydroxyadipyl-CoA (R06942, EC 4.2.1.17). Catalysed by enoyl-CoA hydratase: LGL98_13940; 3-hydroxyacyl-CoA dehydrogenase / enoyl-CoA hydratase / 3-hydroxybutyryl-CoA epimerase: fadJ (LGL98_07135); 3-hydroxyacyl-CoA dehydrogenase / enoyl-CoA hydratase / 3-hydroxybutyryl-CoA epimerase / enoyl-CoA isomerase: fadB (LGL98_23965).
8. (3S)-3-Hydroxyadipyl-CoA <=> 3-Oxoadipyl-CoA. (3S)-3-Hydroxyadipyl-CoA + NAD+ <=> 3-Oxoadipyl-CoA + NADH + H+ (R06941, EC 1.1.1.157, 1.1.1.35). Catalysed by 3-hydroxybutyryl-CoA dehydrogenase: LGL98_10620, LGL98_12560, LGL98_13930; 3-hydroxyacyl-CoA dehydrogenase / enoyl-CoA hydratase / 3-hydroxybutyryl-CoA epimerase: fadJ; 3-hydroxyacyl-CoA dehydrogenase / enoyl-CoA hydratase / 3-hydroxybutyryl-CoA epimerase / enoyl-CoA isomerase: fadB.
9. 3-Oxoadipyl-CoA <=> Succinyl-CoA. Succinyl-CoA + Acetyl-CoA <=> CoA + 3-Oxoadipyl-CoA (R00829, EC 2.3.1.16, 2.3.1.174). Catalysed by acetyl-CoA acyltransferase: fadI (LGL98_07130), fadA (LGL98_23970); 3-oxo-5,6-didehydrosuberyl-CoA/3-oxoadipyl-CoA thiolase: pcaF; 3-oxoadipyl-CoA thiolase: pcaF (LGL98_13510).

[Reaction sequence 3]
1. Benzoate <=> (1R,6S)-1,6-Dihydroxycyclohexa-2,4-diene-1-carboxylate. Benzoate + NADH + H+ + Oxygen <=> (1R,6S)-1,6-Dihydroxycyclohexa-2,4-diene-1-carboxylate + NAD+ (R05621, EC 1.14.12.10). Catalysed by benzoate/toluate 1,2-dioxygenase subunit alpha: LGL98_11640; benzoate/toluate 1,2-dioxygenase subunit beta: benB (LGL98_11645).
2. (1R,6S)-1,6-Dihydroxycyclohexa-2,4-diene-1-carboxylate <=> Catechol. (1R,6S)-1,6-Dihydroxycyclohexa-2,4-diene-1-carboxylate + NAD+ <=> Catechol + NADH + CO2 + H+ (R00813, EC 1.3.1.25). Catalysed by dihydroxycyclohexadiene carboxylate dehydrogenase: LGL98_11655.
3. New starting compound: Toluate <=> cis-1,2-Dihydroxy-4-methylcyclohexa-3,5-diene-1-carboxylate. Toluate + Oxygen + NADH + H+ <=> cis-1,2-Dihydroxy-4-methylcyclohexa-3,5-diene-1-carboxylate + NAD+ (R05290, EC 1.14.12.-). Catalysed by benzoate/toluate 1,2-dioxygenase subunit alpha: LGL98_11640; benzoate/toluate 1,2-dioxygenase subunit beta: benB.
4. cis-1,2-Dihydroxy-4-methylcyclohexa-3,5-diene-1-carboxylate <=> 4-Methylcatechol. cis-1,2-Dihydroxy-4-methylcyclohexa-3,5-diene-1-carboxylate + NAD+ <=> 4-Methylcatechol + CO2 + NADH + H+ (R05292, EC 1.3.1.67). Catalysed by dihydroxycyclohexadiene carboxylate dehydrogenase: LGL98_11655.
5. New starting compound: o-Toluate <=> 1,2-Dihydroxy-6-methylcyclohexa-3,5-dienecarboxylate. o-Toluate + Oxygen + NADH + H+ <=> 1,2-Dihydroxy-6-methylcyclohexa-3,5-dienecarboxylate + NAD+ (R05428, EC 1.14.12.-). Catalysed by benzoate/toluate 1,2-dioxygenase subunit alpha: LGL98_11640; benzoate/toluate 1,2-dioxygenase subunit beta: benB.
6. 1,2-Dihydroxy-6-methylcyclohexa-3,5-dienecarboxylate <=> 2,3-Dihydroxytoluene. 1,2-Dihydroxy-6-methylcyclohexa-3,5-dienecarboxylate + NAD+ <=> 2,3-Dihydroxytoluene + NADH + CO2 + H+ (R05314, EC 1.3.1.68). Catalysed by dihydroxycyclohexadiene carboxylate dehydrogenase: LGL98_11655.
7. New starting compound: m-Methylbenzoate <=> 1,6-Dihydroxy-5-methylcyclohexa-2,4-dienecarboxylate. m-Methylbenzoate + NADH + Oxygen + H+ <=> 1,6-Dihydroxy-5-methylcyclohexa-2,4-dienecarboxylate + NAD+ (R05665, EC 1.14.12.-). Catalysed by benzoate/toluate 1,2-dioxygenase subunit alpha: LGL98_11640; benzoate/toluate 1,2-dioxygenase subunit beta: benB.
8. 1,6-Dihydroxy-5-methylcyclohexa-2,4-dienecarboxylate <=> 2,3-Dihydroxytoluene. 1,6-Dihydroxy-5-methylcyclohexa-2,4-dienecarboxylate + NAD+ <=> 2,3-Dihydroxytoluene + CO2 + NADH + H+ (R05309, EC 1.3.1.-). Catalysed by dihydroxycyclohexadiene carboxylate dehydrogenase: LGL98_11655.

[Reaction sequence 4]
1. L-Lysine <=> Cadaverine. L-Lysine <=> Cadaverine + CO2 (R00462, EC 4.1.1.18). Catalysed by lysine decarboxylase: cadA (LGL98_18840), LGL98_20420.
2. Cadaverine <=> 5-Aminopentanal. Cadaverine + 2-Oxoglutarate <=> 5-Aminopentanal + L-Glutamate (R12214, EC 2.6.1.82). Catalysed by putrescine aminotransferase: ygjG (LGL98_03150).
3. 5-Aminopentanal <=> 5-Aminopentanoate. 5-Aminopentanal + NAD+ + H2O <=> 5-Aminopentanoate + NADH + H+ (R12215, EC 1.2.1.19). Catalysed by aminobutyraldehyde dehydrogenase: patD (LGL98_11360).
4. 5-Aminopentanoate <=> 5-Oxopentanoate. 5-Aminopentanoate + 2-Oxoglutarate <=> 5-Oxopentanoate + L-Glutamate (R02274, EC 2.6.1.48). Catalysed by 4-aminobutyrate aminotransferase / (S)-3-amino-2-methylpropionate transaminase / 5-aminovalerate transaminase: gabT (LGL98_20075).
5. 5-Oxopentanoate <=> Glutarate. 5-Oxopentanoate + NAD+ + H2O <=> Glutarate + NADH + H+ (R02401, EC 1.2.1.20). Catalysed by succinate-semialdehyde dehydrogenase / glutarate-semialdehyde dehydrogenase: LGL98_16165, gabD (LGL98_20070), LGL98_21910.
6. Glutarate + 2-Oxoglutarate <=> (S)-2-Hydroxyglutarate + Succinate. Glutarate + 2-Oxoglutarate + Oxygen <=> (S)-2-Hydroxyglutarate + Succinate + CO2 (R12216, EC 1.14.11.64). Catalysed by glutarate dioxygenase: csiD (LGL98_20060).
7. (S)-2-Hydroxyglutarate <=> 2-Oxoglutarate. (S)-2-Hydroxyglutarate + Quinone <=> 2-Oxoglutarate + Hydroquinone (R12217, EC 1.1.5.13). Catalysed by (S)-2-hydroxyglutarate dehydrogenase: lhgO (LGL98_20065).

[Reaction sequence 5]
1. 3,4-Dihydroxyphenylacetate <=> 2-Hydroxy-5-carboxymethylmuconate semialdehyde. 3,4-Dihydroxyphenylacetate + Oxygen <=> 2-Hydroxy-5-carboxymethylmuconate semialdehyde (R03303, EC 1.13.11.15). Catalysed by 3,4-dihydroxyphenylacetate 2,3-dioxygenase: hpaD (LGL98_21815).
2. 2-Hydroxy-5-carboxymethylmuconate semialdehyde <=> 5-Carboxymethyl-2-hydroxymuconate. 2-Hydroxy-5-carboxymethylmuconate semialdehyde + NAD+ + H2O <=> 5-Carboxymethyl-2-hydroxymuconate + NADH + H+ (R04418, EC 1.2.1.60). Catalysed by 5-carboxymethyl-2-hydroxymuconic-semialdehyde dehydrogenase: hpaE (LGL98_21810).
3. 5-Carboxymethyl-2-hydroxymuconate <=> 5-Carboxy-2-oxohept-3-enedioate (R04379, EC 5.3.3.10). Catalysed by 5-carboxymethyl-2-hydroxymuconate isomerase: LGL98_21820.
4. 5-Carboxy-2-oxohept-3-enedioate <=> 2-Hydroxyhepta-2,4-dienedioate. 5-Carboxy-2-oxohept-3-enedioate <=> 2-Hydroxyhepta-2,4-dienedioate + CO2 (R04380, EC 4.1.1.68). Catalysed by 5-oxopent-3-ene-1,2,5-tricarboxylate decarboxylase / 2-hydroxyhepta-2,4-diene-1,7-dioate isomerase: LGL98_21800, LGL98_21805.
5. 2-Hydroxyhepta-2,4-dienedioate <=> 2-Oxohept-3-enedioate. 2-Oxohept-3-enedioate <=> 2-Hydroxyhepta-2,4-dienedioate (R04134, EC 5.3.3.-). Catalysed by 5-oxopent-3-ene-1,2,5-tricarboxylate decarboxylase / 2-hydroxyhepta-2,4-diene-1,7-dioate isomerase: LGL98_21800, LGL98_21805.

[Reaction sequence 6]
1. Ascorbate <=> L-Ascorbate 6-phosphate. Protein N(pi)-phospho-L-histidine + Ascorbate <=> Protein histidine + L-Ascorbate 6-phosphate (R07671, EC 2.7.1.194). Catalysed by ascorbate PTS system EIIA or EIIAB component: LGL98_12400, LGL98_19590, ulaC (LGL98_22745), LGL98_24680; ascorbate PTS system EIIB component: LGL98_12405, LGL98_19595, ulaB (LGL98_22750), LGL98_24700; ascorbate PTS system EIIC component: LGL98_12410, LGL98_19600, ulaA (LGL98_22755), LGL98_24695.
2. L-Ascorbate 6-phosphate <=> 3-Dehydro-L-gulonate 6-phosphate. L-Ascorbate 6-phosphate + H2O <=> 3-Dehydro-L-gulonate 6-phosphate (R07677, EC 3.1.1.-). Catalysed by L-ascorbate 6-phosphate lactonase: ulaG (LGL98_22760).
3. 3-Dehydro-L-gulonate 6-phosphate <=> L-Xylulose 5-phosphate. 3-Dehydro-L-gulonate 6-phosphate + H+ <=> L-Xylulose 5-phosphate + CO2 (R07125, EC 4.1.1.85). Catalysed by 3-dehydro-L-gulonate-6-phosphate decarboxylase: ulaD (LGL98_00875), ulaD (LGL98_22740).
4. L-Xylulose 5-phosphate <=> L-Ribulose 5-phosphate. L-Ribulose 5-phosphate <=> L-Xylulose 5-phosphate (R03244, EC 5.1.3.22). Catalysed by L-ribulose-5-phosphate 3-epimerase: LGL98_00870, LGL98_22735.
5. L-Ribulose 5-phosphate <=> D-Xylulose 5-phosphate (R05850, EC 5.1.3.4). Catalysed by L-ribulose-5-phosphate 4-epimerase: araD (LGL98_00865), araD (LGL98_21140), LGL98_22730.

[Reaction sequence 7]
1. D-Galacturonate <=> D-Tagaturonate (R01983, EC 5.3.1.12). Catalysed by glucuronate isomerase: uxaC (LGL98_03050).
2. D-Tagaturonate <=> D-Altronate. D-Altronate + NAD+ <=> D-Tagaturonate + NADH + H+ (R02555, EC 1.1.1.58). Catalysed by tagaturonate reductase: LGL98_12980, LGL98_21675.
3. D-Altronate <=> 2-Dehydro-3-deoxy-D-gluconate. D-Altronate <=> 2-Dehydro-3-deoxy-D-gluconate + H2O (R01540, EC 4.2.1.7). Catalysed by altronate hydrolase: LGL98_03055.
4. 2-Dehydro-3-deoxy-D-gluconate <=> 2-Dehydro-3-deoxy-6-phospho-D-gluconate. ATP + 2-Dehydro-3-deoxy-D-gluconate <=> ADP + 2-Dehydro-3-deoxy-6-phospho-D-gluconate (R01541, EC 2.7.1.45). Catalysed by 2-dehydro-3-deoxygluconokinase: LGL98_01025, LGL98_01210.
5. 2-Dehydro-3-deoxy-6-phospho-D-gluconate <=> Pyruvate + D-Glyceraldehyde 3-phosphate. 2-Dehydro-3-deoxy-6-phospho-D-gluconate <=> D-Glyceraldehyde 3-phosphate + Pyruvate (R05605, EC 4.1.2.14). Catalysed by 2-dehydro-3-deoxyphosphogluconate aldolase / (4S)-4-hydroxy-2-oxoglutarate aldolase: LGL98_09075.

[Reaction sequence 8]
1. Sulfate <=> Adenylyl sulfate. ATP + Sulfate <=> Diphosphate + Adenylyl sulfate (R00529, EC 2.7.7.4). Catalysed by sulfate adenylyltransferase subunit 1: cysN (LGL98_05110); sulfate adenylyltransferase subunit 2: cysD (LGL98_05105).
2. Adenylyl sulfate <=> 3'-Phosphoadenylyl sulfate. ATP + Adenylyl sulfate <=> ADP + 3'-Phosphoadenylyl sulfate (R00509, EC 2.7.1.25). Catalysed by adenylylsulfate kinase: cysC (LGL98_05115).
3. 3'-Phosphoadenylyl sulfate <=> Sulfite. Thioredoxin + 3'-Phosphoadenylyl sulfate <=> Thioredoxin disulfide + Sulfite + Adenosine 3',5'-bisphosphate (R02021, EC 1.8.4.8). Catalysed by phosphoadenosine phosphosulfate reductase: cysH (LGL98_05040).
4. Sulfite <=> Hydrogen sulfide. Hydrogen sulfide + 3 NADP+ + 3 H2O <=> Sulfite + 3 NADPH + 3 H+ (R00858, EC 1.8.1.2). Catalysed by sulfite reductase (NADPH) flavoprotein alpha-component: cysJ (LGL98_05030); sulfite reductase (NADPH) hemoprotein beta-component: cysI (LGL98_05035).

[Reaction sequence 9]
1. Catechol <=> cis,cis-Muconate. Catechol + Oxygen <=> cis,cis-Muconate (R00817, EC 1.13.11.1). Catalysed by catechol 1,2-dioxygenase: catA (LGL98_11635).
2. cis,cis-Muconate <=> (S)-5-Oxo-2,5-dihydrofuran-2-acetate (R06989, EC 5.5.1.1). Catalysed by muconate cycloisomerase: LGL98_11625.
3. (S)-5-Oxo-2,5-dihydrofuran-2-acetate <=> 2-Oxo-2,3-dihydrofuran-5-acetate (R06990, EC 5.3.3.4). Catalysed by muconolactone D-isomerase: catC (LGL98_11630).
4. 2-Oxo-2,3-dihydrofuran-5-acetate <=> 3-Oxoadipate. 2-Oxo-2,3-dihydrofuran-5-acetate + H2O <=> 3-Oxoadipate (R02991, EC 3.1.1.24). Catalysed by 3-oxoadipate enol-lactonase: pcaD (LGL98_13500).

[Reaction sequence 10]
1. Nitrate <=> Nitrite. Nitrite + Acceptor + H2O <=> Nitrate + Reduced acceptor (R00798, EC 1.7.99.-). Catalysed by nitrate reductase / nitrite oxidoreductase, alpha subunit: LGL98_09850, LGL98_11600; nitrate reductase / nitrite oxidoreductase, beta subunit: narH (LGL98_09855), narH (LGL98_11595); nitrate reductase gamma subunit: narI (LGL98_09865), narI (LGL98_11585).
2. Nitrite <=> Ammonia. Ammonia + 3 NAD+ + 2 H2O <=> Nitrite + 3 NADH + 3 H+ (R00787, EC 1.7.1.15, 1.7.1.4). Catalysed by nitrite reductase [NAD(P)H]: nirB (LGL98_09820); nitrite reductase (NADH) large subunit: nirB (LGL98_01855); nitrite reductase (NADH) small subunit: nirD (LGL98_01850). Alternatively: Ammonia + 3 NADP+ + 2 H2O <=> Nitrite + 3 NADPH + 3 H+ (R00789, EC 1.7.1.4). Catalysed by nitrite reductase [NAD(P)H]: nirB.

[Reaction sequence 11]
1. Acetyl-CoA <=> Acetyl phosphate. Acetyl-CoA + Orthophosphate <=> CoA + Acetyl phosphate (R00230, EC 2.3.1.8). Catalysed by phosphate acetyltransferase: pta (LGL98_07345).
2. Acetyl phosphate <=> Acetate. ATP + Acetate <=> ADP + Acetyl phosphate (R00315, EC 2.7.2.1). Catalysed by acetate kinase: ackA (LGL98_07350).

[Reaction sequence 12]
1. Phosphoenolpyruvate + CO2 <=> Oxaloacetate. Orthophosphate + Oxaloacetate <=> H2O + Phosphoenolpyruvate + CO2 (R00345, EC 4.1.1.31). Catalysed by phosphoenolpyruvate carboxylase: ppc (LGL98_24450).
2. Oxaloacetate <=> (S)-Malate. (S)-Malate + NAD+ <=> Oxaloacetate + NADH + H+ (R00342, EC 1.1.1.37). Catalysed by malate dehydrogenase: mdh (LGL98_02415).

[Reaction sequence 13 (genes listed for only part of it)]
1. CO2 + D-Ribulose 1,5-bisphosphate <=> 3-Phospho-D-glycerate. Reaction R00024. No gene is listed for this step.
2. 3-Phospho-D-glycerate <=> 3-Phospho-D-glyceroyl phosphate. ATP + 3-Phospho-D-glycerate <=> ADP + 3-Phospho-D-glyceroyl phosphate (R01512, EC 2.7.2.3). Catalysed by phosphoglycerate kinase: pgk (LGL98_03840).
3. 3-Phospho-D-glyceroyl phosphate <=> D-Glyceraldehyde 3-phosphate. D-Glyceraldehyde 3-phosphate + Orthophosphate + NAD+ <=> 3-Phospho-D-glyceroyl phosphate + NADH + H+ (R01061, EC 1.2.1.12). Catalysed by glyceraldehyde 3-phosphate dehydrogenase (phosphorylating): gap (LGL98_12635), gap (LGL98_13780), gapA (LGL98_15010).
4. D-Glyceraldehyde 3-phosphate <=> Glycerone phosphate (R01015, EC 5.3.1.1). Catalysed by triosephosphate isomerase (TIM): tpiA (LGL98_00510).
5. D-Glyceraldehyde 3-phosphate + Glycerone phosphate <=> D-Fructose 1,6-bisphosphate. D-Fructose 1,6-bisphosphate <=> Glycerone phosphate + D-Glyceraldehyde 3-phosphate (R01068, EC 4.1.2.13). Catalysed by fructose-bisphosphate aldolase, class II: fbaA (LGL98_03845), fba (LGL98_19610), LGL98_24690; fructose-bisphosphate aldolase, class I: fbaB (LGL98_08090).
6. D-Fructose 1,6-bisphosphate <=> D-Fructose 6-phosphate. D-Fructose 1,6-bisphosphate + H2O <=> D-Fructose 6-phosphate + Orthophosphate (R00762, EC 3.1.3.11). Catalysed by fructose-1,6-bisphosphatase II: glpX (LGL98_00530); fructose-1,6-bisphosphatase I: fbp (LGL98_22530).
7. D-Fructose 6-phosphate + D-Glyceraldehyde 3-phosphate <=> D-Erythrose 4-phosphate + D-Xylulose 5-phosphate. Reaction R01067 (tkt, LGL98_17135, LGL98_17140, LGL98_18340, LGL98_18345), as in step 8 of reaction sequence 1.
8. D-Erythrose 4-phosphate + Glycerone phosphate <=> Sedoheptulose 1,7-bisphosphate. Sedoheptulose 1,7-bisphosphate <=> Glycerone phosphate + D-Erythrose 4-phosphate (R01829, EC 4.1.2.13). Catalysed by fructose-bisphosphate aldolase, class II: fbaA, fba, LGL98_24690; fructose-bisphosphate aldolase, class I: fbaB.
9. From the product of step 7: D-Erythrose 4-phosphate + D-Fructose 6-phosphate <=> Sedoheptulose 7-phosphate + D-Glyceraldehyde 3-phosphate. Reaction R08575 (tal), as in step 7 of reaction sequence 1.
10. From the product of step 8: Sedoheptulose 1,7-bisphosphate <=> Sedoheptulose 7-phosphate. Reaction R01845. No gene is listed for this step.
11. Sedoheptulose 7-phosphate + D-Glyceraldehyde 3-phosphate <=> D-Ribose 5-phosphate + D-Xylulose 5-phosphate. Reaction R01641 (tkt, LGL98_17135, LGL98_17140, LGL98_18340, LGL98_18345), as in step 6 of reaction sequence 1.
12. D-Ribose 5-phosphate <=> D-Ribulose 5-phosphate. Reaction R01056 (rpiA, rpiB), as in step 5 of reaction sequence 1.
13. From the product of step 11: D-Xylulose 5-phosphate <=> D-Ribulose 5-phosphate. Reaction R01529 (rpe), as in step 4 of reaction sequence 1.
14. D-Ribulose 5-phosphate <=> D-Ribulose 1,5-bisphosphate. ATP + D-Ribulose 5-phosphate <=> ADP + D-Ribulose 1,5-bisphosphate (R01523, EC 2.7.1.19). Catalysed by phosphoribulokinase: LGL98_01910.

[Reaction sequence 14 (genes listed for only part of it)]
1. Acetyl-CoA <=> Pyruvate. 2 Reduced ferredoxin + Acetyl-CoA + CO2 + 2 H+ <=> 2 Oxidized ferredoxin + Pyruvate + CoA (R01196, EC 1.2.7.1). Catalysed by pyruvate-ferredoxin/flavodoxin oxidoreductase: nifJ (LGL98_14040). Alternatively: Pyruvate + CoA + Oxidized flavodoxin <=> Acetyl-CoA + CO2 + Reduced flavodoxin (R10866, EC 1.2.8.1). Catalysed by pyruvate-ferredoxin/flavodoxin oxidoreductase: nifJ.
2. Pyruvate <=> Phosphoenolpyruvate. ATP + Pyruvate + H2O <=> AMP + Phosphoenolpyruvate + Orthophosphate (R00199, EC 2.7.9.2). Catalysed by pyruvate, water dikinase: ppsA (LGL98_10155).
3. Phosphoenolpyruvate <=> Oxaloacetate. Reaction R00345 (ppc), as in step 1 of reaction sequence 12.
4. Oxaloacetate <=> (S)-Malate. Reaction R00342 (mdh), as in step 2 of reaction sequence 12.
5. (S)-Malate <=> Fumarate. (S)-Malate <=> Fumarate + H2O (R01082, EC 4.2.1.2). Catalysed by fumarate hydratase D: fumD (LGL98_10290); fumarate hydratase, class I: LGL98_13485, LGL98_13715; fumarate hydratase, class II: fumC (LGL98_13710).
6. Fumarate <=> Succinate. Quinone + Succinate <=> Hydroquinone + Fumarate (R02164, EC 1.3.5.1). Catalysed by succinate dehydrogenase flavoprotein subunit: sdhA (LGL98_17625); succinate dehydrogenase iron-sulfur subunit: sdhB (LGL98_17620); succinate dehydrogenase cytochrome b subunit: sdhC (LGL98_17635); succinate dehydrogenase membrane anchor subunit: sdhD (LGL98_17630); succinate dehydrogenase flavoprotein subunit: frdA (LGL98_22920); succinate dehydrogenase iron-sulfur subunit: frdB (LGL98_22925); succinate dehydrogenase subunit C: frdC (LGL98_22930); succinate dehydrogenase subunit D: frdD (LGL98_22935).
7. Succinate <=> Succinyl-CoA. ATP + Succinate + CoA <=> ADP + Orthophosphate + Succinyl-CoA (R00405, EC 6.2.1.5). Catalysed by succinyl-CoA synthetase alpha subunit: sucD (LGL98_17600); succinyl-CoA synthetase beta subunit: sucC (LGL98_17605).
8. Succinyl-CoA <=> 2-Oxoglutarate. Reaction R01197. No gene is listed for this step.
9. 2-Oxoglutarate <=> Isocitrate. Isocitrate + NADP+ <=> 2-Oxoglutarate + CO2 + NADPH + H+ (R00267, EC 1.1.1.42). Catalysed by isocitrate dehydrogenase: icd (LGL98_15490).
10. Isocitrate <=> cis-Aconitate. Isocitrate <=> cis-Aconitate + H2O (R01900, EC 4.2.1.3). Catalysed by aconitate hydratase: acnA (LGL98_14620); aconitate hydratase 2 / 2-methylisocitrate dehydratase: acnB (LGL98_20815).
11. cis-Aconitate <=> Citrate. Citrate <=> cis-Aconitate + H2O (R01325, EC 4.2.1.3). Catalysed by aconitate hydratase: acnA; aconitate hydratase 2 / 2-methylisocitrate dehydratase: acnB.
12. Citrate <=> (3S)-Citryl-CoA. Reaction R01322. No gene is listed for this step.
13. (3S)-Citryl-CoA <=> Oxaloacetate + Acetyl-CoA. Reaction R00354. No gene is listed for this step.

[Reaction sequence 15 (genes listed for only part of it)]
1. L-Lysine <=> 5-Aminopentanamide. Reaction R00449. No gene is listed for this step.
2. 5-Aminopentanamide <=> 5-Aminopentanoate. Reaction R02273. No gene is listed for this step.
3. 5-Aminopentanoate <=> 5-Oxopentanoate. Reaction R02274 (gabT), as in step 4 of reaction sequence 4.
4. 5-Oxopentanoate <=> Glutarate. Reaction R02401 (LGL98_16165, gabD, LGL98_21910), as in step 5 of reaction sequence 4.
5. Glutarate + 2-Oxoglutarate <=> (S)-2-Hydroxyglutarate + Succinate. Reaction R12216 (csiD), as in step 6 of reaction sequence 4.
6. (S)-2-Hydroxyglutarate <=> 2-Oxoglutarate. Reaction R12217 (lhgO), as in step 7 of reaction sequence 4.
7. From the product of step 4: Glutarate <=> Glutaryl-CoA. Reaction R13035. No gene is listed for this step.
8. Glutaryl-CoA <=> Crotonoyl-CoA. Reaction R02488. No gene is listed for this step.
9. Crotonoyl-CoA <=> (S)-3-Hydroxybutanoyl-CoA. (S)-3-Hydroxybutanoyl-CoA <=> Crotonoyl-CoA + H2O (R03026, EC 4.2.1.17). Catalysed by enoyl-CoA hydratase: LGL98_13940; 3-hydroxyacyl-CoA dehydrogenase / enoyl-CoA hydratase / 3-hydroxybutyryl-CoA epimerase: fadJ; 3-hydroxyacyl-CoA dehydrogenase / enoyl-CoA hydratase / 3-hydroxybutyryl-CoA epimerase / enoyl-CoA isomerase: fadB.
10. (S)-3-Hydroxybutanoyl-CoA <=> Acetoacetyl-CoA. (S)-3-Hydroxybutanoyl-CoA + NAD+ <=> Acetoacetyl-CoA + NADH + H+ (R01975, EC 1.1.1.35). Catalysed by 3-hydroxyacyl-CoA dehydrogenase / enoyl-CoA hydratase / 3-hydroxybutyryl-CoA epimerase: fadJ; 3-hydroxyacyl-CoA dehydrogenase / enoyl-CoA hydratase / 3-hydroxybutyryl-CoA epimerase / enoyl-CoA isomerase: fadB.
11. Acetoacetyl-CoA <=> Acetyl-CoA. 2 Acetyl-CoA <=> CoA + Acetoacetyl-CoA (R00238, EC 2.3.1.16, 2.3.1.9). Catalysed by acetyl-CoA C-acetyltransferase: LGL98_04275, LGL98_10625, LGL98_12570, LGL98_12710; acetyl-CoA acyltransferase: fadI, fadA.

[Reaction sequence 16 (genes listed for only part of it)]
1. Glycine <=> L-Serine. 5,10-Methylenetetrahydrofolate + Glycine + H2O <=> Tetrahydrofolate + L-Serine (R00945, EC 2.1.2.1). Catalysed by glycine hydroxymethyltransferase: LGL98_06275.
2. L-Serine <=> Hydroxypyruvate. Reaction R00588. No gene is listed for this step.
3. Hydroxypyruvate <=> D-Glycerate. D-Glycerate + NAD+ <=> Hydroxypyruvate + NADH + H+ (R01388, EC 1.1.1.81). Catalysed by glyoxylate/hydroxypyruvate/2-ketogluconate reductase: ghrB (LGL98_01015); glyoxylate/hydroxypyruvate reductase: LGL98_05850, ghrA (LGL98_15955).
4. D-Glycerate <=> 2-Phospho-D-glycerate. D-Glycerate + ATP <=> 2-Phospho-D-glycerate + ADP (R08572, EC 2.7.1.165). Catalysed by glycerate 2-kinase: garK (LGL98_02960), LGL98_04930, LGL98_12730; glycerate 2-kinase: LGL98_14710.
5. 2-Phospho-D-glycerate <=> Phosphoenolpyruvate. 2-Phospho-D-glycerate <=> Phosphoenolpyruvate + H2O (R00658, EC 4.2.1.11). Catalysed by enolase 1/2/3: eno (LGL98_04960).
6. Phosphoenolpyruvate <=> Oxaloacetate. Reaction R00345 (ppc), as in step 1 of reaction sequence 12.
7. Oxaloacetate <=> (S)-Malate. Reaction R00342 (mdh), as in step 2 of reaction sequence 12.
8. (S)-Malate <=> L-Malyl-CoA. Reaction R01256. No gene is listed for this step.
9. L-Malyl-CoA <=> Glyoxylate. Reaction R00473. No gene is listed for this step.
10. Glyoxylate <=> Glycine. Reaction R00588. No gene is listed for this step.

[Reaction sequence 17 (genes listed for only part of it)]
1. p-Xylene <=> 4-Methylbenzyl alcohol. Reaction R05288. No gene is listed for this step.
2. 4-Methylbenzyl alcohol <=> p-Tolualdehyde. 4-Methylbenzyl alcohol + NAD+ <=> p-Tolualdehyde + NADH + H+ (R05282, EC 1.1.1.90). Catalysed by aryl-alcohol dehydrogenase: LGL98_11245.
3. p-Tolualdehyde <=> Toluate. p-Tolualdehyde + NADP+ + H2O <=> Toluate + NADPH + H+ (R05289, EC 1.2.1.28). Catalysed by benzaldehyde dehydrogenase (NAD): LGL98_11390.
4. New starting compound: o-Xylene <=> 2-Methylbenzyl alcohol. Reaction R05442. No gene is listed for this step.
5. 2-Methylbenzyl alcohol <=> 2-Methylbenzaldehyde. 2-Methylbenzyl alcohol + NAD+ <=> 2-Methylbenzaldehyde + NADH + H+ (R05348, EC 1.1.1.90). Catalysed by aryl-alcohol dehydrogenase: LGL98_11245.
6. 2-Methylbenzaldehyde <=> o-Toluate. 2-Methylbenzaldehyde + NADP+ + H2O <=> o-Toluate + NADPH + H+ (R05663, EC 1.2.1.28). Catalysed by benzaldehyde dehydrogenase (NAD): LGL98_11390.
7. New starting compound: m-Xylene <=> 3-Methylbenzyl alcohol. Reaction R05443. No gene is listed for this step.
8. 3-Methylbenzyl alcohol <=> 3-Methylbenzaldehyde. 3-Methylbenzyl alcohol + NAD+ <=> 3-Methylbenzaldehyde + NADH + H+ (R05347, EC 1.1.1.90). Catalysed by aryl-alcohol dehydrogenase: LGL98_11245.

The pathway described above: Microbial metabolism in diverse environments - Klebsiella africana
KEGG pathway kar01120
Class: Pathway map
